AGORA2 Escherichia coli DEC2B: Tetrahydrobiopterin metabolism
Organism: Escherichia coli DEC2B
3 reactions and 2 genes.

reaction | equation | compartment | EC | gene rule | PMID
DHPR: 6, 7-Dihydropteridine Reductase | 6,7-dihydrobiopterin + H+ + NADH → NAD+ + 5,6,7,8-tetrahydrobiopterin | cytosol | 1.5.1.34 | BC68_RS20475 | -
GTPCI: GTP Cyclohydrolase I | GTP + H2O → 7,8-dihydroneopterin 3-triphosphate(4-) + Formate + H+ | cytosol | 3.5.4.16 | 868139.3.2653_1.peg | -
r0398: NADPH:6, 7-Dihydropteridine Oxidoreductase Ec:1.5.1.34 | 6,7-dihydrobiopterin + H+ + NADPH → NADP+ + 5,6,7,8-tetrahydrobiopterin | cytosol | - | BC68_RS20475 | -

Genes: BC68_RS20475, 868139.3.2653_1.peg